A KEGG organism pathway
Organism: Dyadobacter fanqingshengii (Prokaryotes > Bacteria > Bacteroidota > Dyadobacter) (part 5 of 7)
Genes are placed on KEGG's reference pathway by orthology. The organism may not use every step.

## Further reactions
- 3-Oxo-5,6-dehydrosuberyl-CoA <=> 5-Carboxy-2-pentenoyl-CoA. 3-Oxo-5,6-dehydrosuberyl-CoA + CoA <=> 5-Carboxy-2-pentenoyl-CoA + Acetyl-CoA (R09839, EC 2.3.1.223). Catalysed by 2-(1,2-epoxy-1,2-dihydrophenyl)acetyl-CoA isomerase: NFI81_17275.
- (3S)-3-Hydroxyadipyl-CoA <=> 3-Oxoadipyl-CoA. (3S)-3-Hydroxyadipyl-CoA + NAD+ <=> 3-Oxoadipyl-CoA + NADH + H+ (R06941, EC 1.1.1.157). Catalysed by 3-hydroxybutyryl-CoA dehydrogenase: NFI81_11020.
- 3-Oxoadipyl-CoA <=> Succinyl-CoA. Succinyl-CoA + Acetyl-CoA <=> CoA + 3-Oxoadipyl-CoA (R00829, EC 2.3.1.16). Catalysed by acetyl-CoA acyltransferase: NFI81_20575.
- 3,4-Dihydroxy-L-phenylalanine <=> 4,5-seco-Dopa. 3,4-Dihydroxy-L-phenylalanine + Oxygen <=> 4,5-seco-Dopa (R08836, EC 1.13.11.-). Catalysed by 4,5-DOPA dioxygenase extradiol: ygiD (NFI81_09065).
- Coproporphyrin III <=> Fe-coproporphyrin III. Fe-coproporphyrin III + 2 H+ <=> Coproporphyrin III + Fe2+ (R11329, EC 4.99.1.9). Catalysed by protoporphyrin/coproporphyrin ferrochelatase: hemH.
- (Z)-But-2-ene-1,2,3-tricarboxylate <=> (2S,3R)-3-Hydroxybutane-1,2,3-tricarboxylate. (2S,3R)-3-Hydroxybutane-1,2,3-tricarboxylate <=> (Z)-But-2-ene-1,2,3-tricarboxylate + H2O (R04425, EC 4.2.1.99). Catalysed by aconitate hydratase 2 / 2-methylisocitrate dehydratase: NFI81_07515.
- L-Leucine <=> 4-Methyl-2-oxopentanoate. L-Leucine + 2-Oxoglutarate <=> 4-Methyl-2-oxopentanoate + L-Glutamate (R01090, EC 2.6.1.42). Catalysed by branched-chain amino acid aminotransferase: NFI81_22175.
- (S)-3-Hydroxy-3-methylglutaryl-CoA <=> Acetoacetate. (S)-3-Hydroxy-3-methylglutaryl-CoA <=> Acetyl-CoA + Acetoacetate (R01360, EC 4.1.3.4). Catalysed by hydroxymethylglutaryl-CoA lyase: NFI81_16315.
- Oxaloacetate <=> L-Aspartate. L-Aspartate + 2-Oxoglutarate <=> Oxaloacetate + L-Glutamate (R00355, EC 2.6.1.1). Catalysed by aspartate aminotransferase: NFI81_20015.
- Pyruvate <=> L-Alanine. L-Alanine + 2-Oxoglutarate <=> Pyruvate + L-Glutamate (R00258, EC 2.6.1.2). Catalysed by alanine-synthesizing transaminase: NFI81_24880.
- Coenzyme M 7-mercaptoheptanoylthreonine-phosphate heterodisulfide <=> Coenzyme B + Coenzyme M. Coenzyme M 7-mercaptoheptanoylthreonine-phosphate heterodisulfide + Dihydromethanophenazine <=> Coenzyme B + Coenzyme M + Methanophenazine (R04540, EC 1.8.98.1). Catalysed by heterodisulfide reductase subunit D: NFI81_18395.
- Anthraniloyl-CoA <=> 2-Methylquinolin-4-ol. Anthraniloyl-CoA + 2 Malonyl-CoA <=> 2-Methylquinolin-4-ol + 3 CO2 + 3 CoA (R12049, EC 2.3.1.-). Catalysed by acyl carrier protein: NFI81_02430, NFI81_02460, NFI81_03915, NFI81_19080, NFI81_26215.
- Indoleglycerol phosphate <=> Indole. Indoleglycerol phosphate <=> Indole + D-Glyceraldehyde 3-phosphate (R02340, EC 4.2.1.20). Catalysed by tryptophan synthase alpha chain: trpA; tryptophan synthase beta chain: trpB.
- Acetate <=> Acetyl-CoA. ATP + Acetate + CoA <=> AMP + Diphosphate + Acetyl-CoA (R00235, EC 6.2.1.1). Catalysed by acetyl-CoA synthetase: acs (NFI81_13425).
- 5,10-Methylenetetrahydrofolate <=> 5-Methyltetrahydrofolate. 5-Methyltetrahydrofolate + NAD+ <=> 5,10-Methylenetetrahydrofolate + NADH + H+ (R07168, EC 1.5.1.54). Catalysed by methylenetetrahydrofolate reductase (NADH): metF (NFI81_25240).
- 2-Oxo-3-hydroxy-4-phosphobutanoate <=> O-Phospho-4-hydroxy-L-threonine. O-Phospho-4-hydroxy-L-threonine + 2-Oxoglutarate <=> 2-Oxo-3-hydroxy-4-phosphobutanoate + L-Glutamate (R05085, EC 2.6.1.52). Catalysed by phosphoserine aminotransferase: NFI81_14910.
- 3-Amino-2-oxopropyl phosphate <=> Pyridoxine phosphate. 3-Amino-2-oxopropyl phosphate + 1-Deoxy-D-xylulose 5-phosphate <=> Pyridoxine phosphate + Orthophosphate + 2 H2O (R05838, EC 2.6.99.2). Catalysed by pyridoxine 5-phosphate synthase: NFI81_14745.
- Pyridoxine phosphate <=> Pyridoxal phosphate. Pyridoxine phosphate + Oxygen <=> Hydrogen peroxide + Pyridoxal phosphate (R00278, EC 1.4.3.5). Catalysed by pyridoxamine 5'-phosphate oxidase: pdxH (NFI81_06535).
- D-Glyceraldehyde 3-phosphate <=> 3-Phospho-D-glycerate. D-Glyceraldehyde 3-phosphate + NADP+ + H2O <=> 3-Phospho-D-glycerate + NADPH + H+ (R01058, EC 1.2.1.9). Catalysed by glyceraldehyde-3-phosphate dehydrogenase (NADP+): NFI81_09870.
- Thiamin monophosphate <=> Thiamine. Thiamin monophosphate + H2O <=> Thiamine + Orthophosphate (R02135, EC 3.1.3.1, 3.1.3.100). Catalysed by alkaline phosphatase: NFI81_03165; ribosome biogenesis GTPase / thiamine phosphate phosphatase: rsgA (NFI81_22620).
- Thiamine <=> Thiamin diphosphate. ATP + Thiamine <=> AMP + Thiamin diphosphate (R00619, EC 2.7.6.2). Catalysed by thiamine pyrophosphokinase: NFI81_16065.
- UDP-N-acetyl-alpha-D-glucosamine <=> UDP-2-acetamido-2,6-dideoxy-beta-L-arabino-hexos-4-ulose. UDP-N-acetyl-alpha-D-glucosamine <=> UDP-2-acetamido-2,6-dideoxy-beta-L-arabino-hexos-4-ulose + H2O (R09697, EC 4.2.1.115). Catalysed by UDP-N-acetylglucosamine 4,6-dehydratase: pseB (NFI81_15300).
- 5-N-Acetyl-7-N-(D-alanyl)-legionaminic acid <=> CMP-5-N-acetyl-7-N-(D-alanyl)-legionaminic acid. 5-N-Acetyl-7-N-(D-alanyl)-legionaminic acid + CTP <=> CMP-5-N-acetyl-7-N-(D-alanyl)-legionaminic acid + Diphosphate (R12562, EC 2.7.7.-). Catalysed by 5-N-acetyl-7-N-(D-alanyl)-legionaminic acid cytidylyltransferase: NFI81_21760.
- Pimeloyl-[acyl-carrier protein] <=> 8-Amino-7-oxononanoate. Pimeloyl-[acyl-carrier protein] + L-Alanine <=> 8-Amino-7-oxononanoate + Acyl-carrier protein + CO2 (R10124, EC 2.3.1.47). Catalysed by 8-amino-7-oxononanoate synthase: NFI81_19185, NFI81_25730.
- Pimeloyl-CoA <=> 8-Amino-7-oxononanoate. Pimeloyl-CoA + L-Alanine <=> 8-Amino-7-oxononanoate + CoA + CO2 (R03210, EC 2.3.1.47). Catalysed by 8-amino-7-oxononanoate synthase: NFI81_19185, NFI81_25730.
- Nicotinate <=> 6-Hydroxynicotinate. Nicotinate + H2O + 2 Ferricytochrome <=> 6-Hydroxynicotinate + 2 Ferrocytochrome + 2 H+ (R09473, EC 1.17.2.1). Catalysed by nicotinate dehydrogenase subunit A: NFI81_22060; nicotinate dehydrogenase subunit B: NFI81_22065.
- L-Threonine <=> 2-Oxobutanoate. L-Threonine <=> 2-Oxobutanoate + Ammonia (R00996, EC 4.3.1.19). Catalysed by threonine dehydratase: ilvA (NFI81_20210).
- (Gal)1 (GlcNAc)2 (S)1 <=> (Gal)1 (GlcNAc)1 (S)1. G13074 + H2O <=> G01391 + N-Acetyl-D-glucosamine (R07809, EC 3.2.1.52). Catalysed by hexosaminidase: NFI81_03680, NFI81_16680.
- (Gal)1 (GlcNAc)2 (S)2 <=> (Gal)1 (GlcNAc)1 (S)1. G13073 + H2O <=> G01391 + N-Acetyl-D-glucosamine 6-sulfate (R07810, EC 3.2.1.52). Catalysed by hexosaminidase: NFI81_03680, NFI81_16680.
- S-Adenosyl-L-homocysteine <=> S-Ribosyl-L-homocysteine. S-Adenosyl-L-homocysteine + H2O <=> S-Ribosyl-L-homocysteine + Adenine (R00194, EC 3.2.2.9). Catalysed by adenosylhomocysteine nucleosidase: NFI81_11635.
- 7,8-Dihydroneopterin 3'-triphosphate <=> 6-Pyruvoyltetrahydropterin. 7,8-Dihydroneopterin 3'-triphosphate <=> 6-Pyruvoyltetrahydropterin + Triphosphate (R04286, EC 4.2.3.12). Catalysed by 6-pyruvoyltetrahydropterin/6-carboxytetrahydropterin synthase: NFI81_06975, NFI81_25655.
- Ammonia <=> L-Glutamine. ATP + L-Glutamate + Ammonia <=> ADP + Orthophosphate + L-Glutamine (R00253, EC 6.3.1.2). Catalysed by glutamine synthetase: NFI81_07060, NFI81_07070, NFI81_15010.
- 2,4-Bis(acetamido)-2,4,6-trideoxy-beta-L-altropyranose <=> Pseudaminic acid. 2,4-Bis(acetamido)-2,4,6-trideoxy-beta-L-altropyranose + Phosphoenolpyruvate + H2O <=> Pseudaminic acid + Orthophosphate (R09841, EC 2.5.1.97). Catalysed by pseudaminic acid synthase: pseI (NFI81_15315).
- N-Acetylornithine <=> L-Ornithine. N-Acetylornithine + H2O <=> Acetate + L-Ornithine (R00669, EC 3.5.1.16). Catalysed by acetylornithine deacetylase: NFI81_16170.
- Propanoyl-CoA <=> Propenoyl-CoA. Electron-transferring flavoprotein + Propanoyl-CoA <=> Reduced electron-transferring flavoprotein + Propenoyl-CoA (R04432, EC 1.3.8.1). Catalysed by butyryl-CoA dehydrogenase: NFI81_23535.
- 3-Oxopropanoate <=> Acetyl-CoA. 3-Oxopropanoate + CoA + NAD+ <=> Acetyl-CoA + CO2 + NADH + H+ (R00705, EC 1.2.1.18, 1.2.1.27). Catalysed by malonate-semialdehyde dehydrogenase (acetylating) / methylmalonate-semialdehyde dehydrogenase: NFI81_10810.
- 3-Oxopropanoate <=> Acetyl-CoA. 3-Oxopropanoate + CoA + NADP+ <=> Acetyl-CoA + CO2 + NADPH + H+ (R00706, EC 1.2.1.18). Catalysed by malonate-semialdehyde dehydrogenase (acetylating) / methylmalonate-semialdehyde dehydrogenase: NFI81_10810.
- L-Xylulose 5-phosphate <=> L-Ribulose 5-phosphate. L-Ribulose 5-phosphate <=> L-Xylulose 5-phosphate (R03244, EC 5.1.3.22). Catalysed by L-ribulose-5-phosphate 3-epimerase: NFI81_24155.
- L-Ribulose 5-phosphate <=> D-Xylulose 5-phosphate (R05850, EC 5.1.3.4). Catalysed by L-ribulose-5-phosphate 4-epimerase: NFI81_09325.
- Long-chain acyl-[acyl-carrier protein] <=> Pimeloyl-[acyl-carrier protein]. Long-chain acyl-[acyl-carrier protein] + 2 Reduced flavodoxin + 3 Oxygen <=> Pimeloyl-[acyl-carrier protein] + n-Alkanal + 2 Oxidized flavodoxin + 3 H2O (R10123, EC 1.14.14.46). Catalysed by pimeloyl-[acyl-carrier protein] synthase: NFI81_21555.
- 4'-Dephosphorylated 1-PEtN-KDO-lipid A <=> H. pylori KDO-lipid A. 4'-Dephosphorylated 1-PEtN-KDO-lipid A + H2O <=> H. pylori KDO-lipid A + (R)-3-(Tetradecanoyloxy)hexadecanoic acid (R12204, EC 3.1.1.-). Catalysed by lipid A 3-O-deacylase: NFI81_22680.
- GTP <=> (8S)-3',8-Cyclo-7,8-dihydroguanosine 5'-triphosphate. GTP + S-Adenosyl-L-methionine + Reduced acceptor <=> (8S)-3',8-Cyclo-7,8-dihydroguanosine 5'-triphosphate + 5'-Deoxyadenosine + L-Methionine + Acceptor (R09394, EC 4.1.99.22). Catalysed by GTP 3',8-cyclase: moaA (NFI81_23290).
- Precursor Z <=> Molybdopterin. Precursor Z + 2 Thiocarboxy-[sulfur-carrier protein] <=> Molybdopterin + 2 Sulfur-carrier protein (R09395, EC 2.8.1.12). Catalysed by molybdopterin synthase catalytic subunit: NFI81_23280.
- Adenylated molybdopterin <=> Molybdoenzyme molybdenum cofactor. Adenylated molybdopterin + Molybdate <=> Molybdoenzyme molybdenum cofactor + AMP + H2O (R09735, EC 2.10.1.1). Catalysed by molybdopterin molybdotransferase: NFI81_23270.
- L-Serine <=> Pyruvate. L-Serine <=> Pyruvate + Ammonia (R00220, EC 4.3.1.17, 4.3.1.19). Catalysed by L-serine dehydratase: NFI81_26010; threonine dehydratase: ilvA.
- CDP-3,6-dideoxy-D-glucose <=> CDP-3,6-dideoxy-D-mannose (R04266, EC 5.1.3.10). Catalysed by CDP-paratose 2-epimerase: NFI81_16310, NFI81_20470.
- L-Glutamate + L-Cysteine <=> gamma-L-Glutamyl-L-cysteine. ATP + L-Glutamate + L-Cysteine <=> ADP + Orthophosphate + gamma-L-Glutamyl-L-cysteine (R00894, EC 6.3.2.2). Catalysed by glutamate---cysteine ligase / carboxylate-amine ligase: NFI81_07120.
- L-Histidine <=> Hercynine. L-Histidine + 3 S-Adenosyl-L-methionine + H+ <=> Hercynine + 3 S-Adenosyl-L-homocysteine (R01169, EC 2.1.1.44). Catalysed by L-histidine Nalpha-methyltransferase: NFI81_06240.
- 1D-myo-Inositol 3-phosphate <=> myo-Inositol. 1D-myo-Inositol 3-phosphate + H2O <=> myo-Inositol + Orthophosphate (R01187, EC 3.1.3.25). Catalysed by myo-inositol-1(or 4)-monophosphatase: NFI81_13410.
- L-Arginine <=> Agmatine. L-Arginine <=> Agmatine + CO2 (R00566, EC 4.1.1.19). Catalysed by arginine decarboxylase: NFI81_21430.
- (S)-Malate <=> Pyruvate + CO2. (S)-Malate + NADP+ <=> Pyruvate + CO2 + NADPH + H+ (R00216, EC 1.1.1.40). Catalysed by malate dehydrogenase (oxaloacetate-decarboxylating)(NADP+): NFI81_01785.
- 1-Acyl-sn-glycerol 3-phosphate <=> Phosphatidate. Phosphatidate + CoA <=> 1-Acyl-sn-glycerol 3-phosphate + Acyl-CoA (R02241, EC 2.3.1.51). Catalysed by 1-acyl-sn-glycerol-3-phosphate acyltransferase: NFI81_10855.
- alpha-Carotene <=> Zeinoxanthin. alpha-Carotene + 2 Reduced ferredoxin + H+ + Oxygen <=> Zeinoxanthin + 2 Oxidized ferredoxin + H2O (R07530, EC 1.14.15.24). Catalysed by beta-carotene 3-hydroxylase: NFI81_02225.
- Canthaxanthin <=> Phoenicoxanthin. Canthaxanthin + 2 Reduced ferredoxin + H+ + Oxygen <=> Phoenicoxanthin + 2 Oxidized ferredoxin + H2O (R07568, EC 1.14.15.24). Catalysed by beta-carotene 3-hydroxylase: NFI81_02225.
- Phoenicoxanthin <=> Astaxanthin. Phoenicoxanthin + 2 Reduced ferredoxin + H+ + Oxygen <=> Astaxanthin + 2 Oxidized ferredoxin + H2O (R07572, EC 1.14.15.24). Catalysed by beta-carotene 3-hydroxylase: NFI81_02225.
- 1,6-Anhydro-N-acetyl-beta-muramate <=> N-Acetylmuramic acid 6-phosphate. ATP + 1,6-Anhydro-N-acetyl-beta-muramate + H2O <=> ADP + N-Acetylmuramic acid 6-phosphate (R12755, EC 2.7.1.170). Catalysed by anhydro-N-acetylmuramic acid kinase: NFI81_20690.
- L-Arogenate <=> L-Phenylalanine. L-Arogenate <=> L-Phenylalanine + H2O + CO2 (R00691, EC 4.2.1.51). Catalysed by chorismate mutase / prephenate dehydratase: pheA.
- L-Glutamate 5-semialdehyde <=> L-Glutamate. L-Glutamate 5-semialdehyde + NADP+ + H2O <=> L-Glutamate + NADPH + H+ (R13148, EC 1.2.1.88). Catalysed by 1-pyrroline-5-carboxylate dehydrogenase: pruA (NFI81_19650).
- 2,4-Diacetamido-2,4,6-trideoxy-D-mannopyranose <=> N,N'-Diacetyllegionaminate. 2,4-Diacetamido-2,4,6-trideoxy-D-mannopyranose + Phosphoenolpyruvate + H2O <=> N,N'-Diacetyllegionaminate + Orthophosphate (R10304, EC 2.5.1.101). Catalysed by N,N'-diacetyllegionaminate synthase: NFI81_21770.
- D-Glucuronate <=> D-Glucuronate 1-phosphate. ATP + D-Glucuronate <=> ADP + D-Glucuronate 1-phosphate (R01476, EC 2.7.1.43). Catalysed by glucuronokinase: NFI81_15175.
- UDP-N-acetyl-alpha-D-glucosamine <=> UDP-N-acetyl-D-mannosamine (R00420, EC 5.1.3.14). Catalysed by UDP-N-acetylglucosamine 2-epimerase (non-hydrolysing): wecB (NFI81_14390).
- Hexadecanoic acid <=> Palmitoyl-CoA. ATP + Hexadecanoic acid + CoA <=> AMP + Palmitoyl-CoA + Diphosphate (R01280, EC 6.2.1.3). Catalysed by long-chain-fatty-acid---CoA ligase: NFI81_22425.
- Ubiquinone + NADH + H+ => Ubiquinol + NAD+. Ubiquinone + NADH + H+ + 4 H+ <=> Ubiquinol + NAD+ + 4 H+ (R11945, EC 7.1.1.2). Catalysed by NADH-quinone oxidoreductase subunit A: ndhC (NFI81_09590), NFI81_18030; NADH-quinone oxidoreductase subunit B: nuoB (NFI81_09625), NFI81_18035; NADH-quinone oxidoreductase subunit C: NFI81_09630, NFI81_18040; NADH-quinone oxidoreductase subunit D: nuoD (NFI81_18045), NFI81_19985; NADH-quinone oxidoreductase subunit E: nuoE (NFI81_18050); NADH-quinone oxidoreductase subunit F: nuoF (NFI81_18055); NADH-quinone oxidoreductase subunit G: NFI81_18065; NADH-quinone oxidoreductase subunit H: nuoH (NFI81_18070), NFI81_20770; NADH-quinone oxidoreductase subunit I: NFI81_18075; NADH-quinone oxidoreductase subunit J: NFI81_18080, NFI81_18240; NADH-quinone oxidoreductase subunit K: nuoK (NFI81_19140); NADH-quinone oxidoreductase subunit L: nuoL (NFI81_17300), nuoL (NFI81_19145); NADH-quinone oxidoreductase subunit M: NFI81_17305, NFI81_19150; NADH-quinone oxidoreductase subunit N: NFI81_19155, NFI81_21630; NAD(P)H-quinone oxidoreductase subunit 4L: nuoK (NFI81_18235).
- D-Ribose 5-phosphate <=> 5-Phospho-alpha-D-ribose 1-diphosphate. ATP + D-Ribose 5-phosphate <=> AMP + 5-Phospho-alpha-D-ribose 1-diphosphate (R01049, EC 2.7.6.1). Catalysed by ribose-phosphate pyrophosphokinase: NFI81_07180.
- Plastoquinol + Oxidized plastocyanin => Plastoquinone + Reduced plastocyanin. Plastoquinol + 2 Oxidized plastocyanin + 2 H+ <=> Plastoquinone + 2 Reduced plastocyanin + 4 H+ (R03817, EC 7.1.1.6). Catalysed by cytochrome b6-f complex iron-sulfur subunit: NFI81_17765.
- 2-Oxoadipate <=> Glutaryl-CoA. 2-Oxoadipate + CoA + NAD+ <=> Glutaryl-CoA + CO2 + NADH + H+ (R01933, EC 1.2.1.-). Catalysed by dihydrolipoyl dehydrogenase: lpdA; 2-oxoglutarate dehydrogenase E2 component (dihydrolipoamide succinyltransferase): NFI81_07025, odhB.
- Malonyl-[acyl-carrier protein] + Hexadecanoyl-[acp] <=> 3-Oxostearoyl-[acp]. Hexadecanoyl-[acp] + Malonyl-[acyl-carrier protein] <=> 3-Oxostearoyl-[acp] + Acyl-carrier protein + CO2 (R07762, EC 2.3.1.179, 2.3.1.41). Catalysed by 3-oxoacyl-[acyl-carrier-protein] synthase I: NFI81_02425, NFI81_02450, NFI81_02465, NFI81_26220; 3-oxoacyl-[acyl-carrier-protein] synthase II: fabF.
- 3-Oxostearoyl-[acp] <=> (3R)-3-Hydroxyoctadecanoyl-[acyl-carrier protein]. 3-Oxostearoyl-[acp] + NADPH + H+ <=> (3R)-3-Hydroxyoctadecanoyl-[acyl-carrier protein] + NADP+ (R07763, EC 1.1.1.100). Catalysed by 3-oxoacyl-[acyl-carrier protein] reductase: fabG, NFI81_07820, NFI81_08695, NFI81_08890, NFI81_08895, NFI81_15535, NFI81_23240.
- (3R)-3-Hydroxyoctadecanoyl-[acyl-carrier protein] <=> (2E)-Octadecenoyl-[acp]. (3R)-3-Hydroxyoctadecanoyl-[acyl-carrier protein] <=> (2E)-Octadecenoyl-[acp] + H2O (R07764, EC 2.3.1.-, 4.2.1.-). Catalysed by 3-hydroxyacyl-[acyl-carrier-protein] dehydratase: NFI81_02485.
- (2E)-Octadecenoyl-[acp] <=> Octadecanoyl-[acyl-carrier protein]. (2E)-Octadecenoyl-[acp] + NADH + H+ <=> Octadecanoyl-[acyl-carrier protein] + NAD+ (R07765, EC 1.3.1.9). Catalysed by enoyl-[acyl-carrier protein] reductase I: NFI81_20365.
- Links beta-Carotene and Zeaxanthin. beta-Carotene + 4 Reduced ferredoxin + 2 H+ + 2 Oxygen <=> Zeaxanthin + 4 Oxidized ferredoxin + 2 H2O (R09747, EC 1.14.15.24). Catalysed by beta-carotene 3-hydroxylase: NFI81_02225.
- Acyl-carrier protein <=> Pantetheine 4'-phosphate. Acyl-carrier protein + H2O <=> Pantetheine 4'-phosphate + Apo-[acyl-carrier protein] (R01623, EC 3.1.4.14). Catalysed by acyl carrier protein phosphodiesterase: NFI81_05715.
- Hexadecanoyl-[acp] <=> Hexadecenoyl-[acyl-carrier protein]. Hexadecanoyl-[acp] + 2 Reduced ferredoxin + Oxygen + 2 H+ <=> Hexadecenoyl-[acyl-carrier protein] + 2 Oxidized ferredoxin + 2 H2O (R08161, EC 1.14.19.2). Catalysed by acyl-[acyl-carrier protein] desaturase: NFI81_10850.
- Acetoacetyl-CoA <=> Acetoacetate. ATP + Acetoacetate + CoA <=> AMP + Diphosphate + Acetoacetyl-CoA (R01357, EC 6.2.1.16). Catalysed by acetoacetyl-CoA synthetase: NFI81_19050.
- Acetoacetyl-CoA <=> (S)-3-Hydroxybutanoyl-CoA. (S)-3-Hydroxybutanoyl-CoA + NADP+ <=> Acetoacetyl-CoA + NADPH + H+ (R01976, EC 1.1.1.157). Catalysed by 3-hydroxybutyryl-CoA dehydrogenase: NFI81_11020.
- Propanoyl-CoA <=> Propanoyl phosphate. Propanoyl-CoA + Orthophosphate <=> Propanoyl phosphate + CoA (R00921, EC 2.3.1.8). Catalysed by phosphate acetyltransferase: pta.
- Propanoyl-CoA <=> 2-Methylacetoacetyl-CoA. Propanoyl-CoA + Acetyl-CoA <=> CoA + 2-Methylacetoacetyl-CoA (R00927, EC 2.3.1.16). Catalysed by acetyl-CoA acyltransferase: NFI81_20575.
- 2,5-Dichloro-4-oxohex-2-enedioate <=> 2,5-Dichloro-carboxymethylenebut-2-en-4-olide. 2,5-Dichloro-carboxymethylenebut-2-en-4-olide + H2O <=> 2,5-Dichloro-4-oxohex-2-enedioate (R06835, EC 3.1.1.45). Catalysed by carboxymethylenebutenolidase: NFI81_04430.
- L-Glutamate <=> L-Glutamine. L-Glutamine + H2O <=> L-Glutamate + Ammonia (R00256, EC 6.3.5.5). Catalysed by carbamoyl-phosphate synthase large subunit: carB; carbamoyl-phosphate synthase small subunit: carA.
- 2-Oxoglutaramate <=> 2-Oxoglutarate. 2-Oxoglutaramate + H2O <=> 2-Oxoglutarate + Ammonia (R00269, EC 3.5.1.3). Catalysed by omega-amidase: NFI81_18185.
- L-Glutamate <=> D-Glutamate (R00260, EC 5.1.1.3). Catalysed by glutamate racemase: murI (NFI81_21165).
- 2-Oxoglutarate <=> L-Glutamate. 2 L-Glutamate + NADP+ <=> L-Glutamine + 2-Oxoglutarate + NADPH + H+ (R00114, EC 1.4.1.13). Catalysed by glutamate synthase (NADPH) large chain: gltB; glutamate synthase (NADPH) small chain: NFI81_10185.
- L-Glutamate <=> (S)-1-Pyrroline-5-carboxylate. (S)-1-Pyrroline-5-carboxylate + NAD+ + 2 H2O <=> L-Glutamate + NADH + H+ (R00707, EC 1.2.1.88). Catalysed by 1-pyrroline-5-carboxylate dehydrogenase: pruA.
- 2-Oxoglutarate <=> L-Glutamate. L-Glutamate + NAD+ + H2O <=> 2-Oxoglutarate + Ammonia + NADH + H+ (R00243, EC 1.4.1.3). Catalysed by glutamate dehydrogenase (NAD(P)+): NFI81_21585.
- (4R)-4-Hydroxy-2-oxoglutarate <=> L-erythro-4-Hydroxyglutamate. L-erythro-4-Hydroxyglutamate + 2-Oxoglutarate <=> (4R)-4-Hydroxy-2-oxoglutarate + L-Glutamate (R05052, EC 2.6.1.1). Catalysed by aspartate aminotransferase: NFI81_20015.
- L-erythro-4-Hydroxyglutamate <=> L-1-Pyrroline-3-hydroxy-5-carboxylate. L-1-Pyrroline-3-hydroxy-5-carboxylate + NAD+ + 2 H2O <=> L-erythro-4-Hydroxyglutamate + NADH + H+ (R04444, EC 1.2.1.88). Catalysed by 1-pyrroline-5-carboxylate dehydrogenase: pruA.
- L-erythro-4-Hydroxyglutamate <=> L-1-Pyrroline-3-hydroxy-5-carboxylate. L-1-Pyrroline-3-hydroxy-5-carboxylate + NADP+ + 2 H2O <=> L-erythro-4-Hydroxyglutamate + NADPH + H+ (R04445, EC 1.2.1.88). Catalysed by 1-pyrroline-5-carboxylate dehydrogenase: pruA.
- L-erythro-4-Hydroxyglutamate <=> L-4-Hydroxyglutamate semialdehyde. L-erythro-4-Hydroxyglutamate + NADH + H+ <=> L-4-Hydroxyglutamate semialdehyde + NAD+ + H2O (R05051, EC 1.2.1.88). Catalysed by 1-pyrroline-5-carboxylate dehydrogenase: pruA.
- (4R)-4-Hydroxy-2-oxoglutarate <=> L-erythro-4-Hydroxyglutamate. D-Aspartate + (4R)-4-Hydroxy-2-oxoglutarate <=> Oxaloacetate + L-erythro-4-Hydroxyglutamate (R05053, EC 2.6.1.21). Catalysed by D-alanine transaminase: NFI81_20605.
- Hydroxypyruvate <=> 2-Hydroxy-3-oxopropanoate (R01394, EC 5.3.1.22). Catalysed by hydroxypyruvate isomerase: NFI81_05875, NFI81_05880, NFI81_23335.
- Glycine <=> L-2-Amino-3-oxobutanoic acid. Acetyl-CoA + Glycine <=> CoA + L-2-Amino-3-oxobutanoic acid (R00371, EC 2.3.1.29). Catalysed by glycine C-acetyltransferase: kbl (NFI81_16275), NFI81_22380.
- Glycine <=> L-Threonine. L-Threonine <=> Glycine + Acetaldehyde (R00751, EC 4.1.2.48). Catalysed by threonine aldolase: NFI81_14660.
- D-Threonine <=> Glycine. D-Threonine <=> Glycine + Acetaldehyde (R08195, EC 4.1.2.42). Catalysed by D-threonine aldolase: NFI81_05910.
- Acetate <=> Acetyl adenylate. ATP + Acetate <=> Diphosphate + Acetyl adenylate (R00316, EC 6.2.1.1). Catalysed by acetyl-CoA synthetase: acs.
- Acetyl adenylate <=> Acetyl-CoA. Acetyl adenylate + CoA <=> AMP + Acetyl-CoA (R00236, EC 6.2.1.1). Catalysed by acetyl-CoA synthetase: acs.
- alpha-D-Ribose 1,2-cyclic phosphate 5-phosphate <=> D-Ribose 1,5-bisphosphate. alpha-D-Ribose 1,2-cyclic phosphate 5-phosphate + H2O <=> D-Ribose 1,5-bisphosphate (R10205, EC 3.1.4.55). Catalysed by phosphoribosyl 1,2-cyclic phosphate phosphodiesterase: NFI81_00065.
- Pyruvate <=> Acetyl-CoA. Pyruvate + CoA + NAD+ <=> Acetyl-CoA + CO2 + NADH + H+ (R00209, EC 1.2.1.104). Catalysed by pyruvate dehydrogenase E1 component subunit alpha: pdhA (NFI81_19195); pyruvate dehydrogenase E1 component subunit beta: NFI81_20925; dihydrolipoyl dehydrogenase: lpdA; pyruvate dehydrogenase E2 component (dihydrolipoyllysine-residue acetyltransferase): NFI81_11105.
- Pyruvate <=> (R)-Lactate. (R)-Lactate + NAD+ <=> Pyruvate + NADH + H+ (R00704, EC 1.1.1.28). Catalysed by D-lactate dehydrogenase: NFI81_00720.
- Pyruvate <=> L-Cysteine. L-Cysteine + H2O <=> Hydrogen sulfide + Pyruvate + Ammonia (R00782, EC 4.4.1.13). Catalysed by cysteine-S-conjugate beta-lyase: NFI81_18555.
- L-Cystine <=> Thiocysteine. L-Cystine + H2O <=> Pyruvate + Ammonia + Thiocysteine (R02408, EC 4.4.1.13). Catalysed by cysteine-S-conjugate beta-lyase: NFI81_18555.
- L-Cysteate <=> 3-Sulfopyruvate. L-Cysteate + 2-Oxoglutarate <=> 3-Sulfopyruvate + L-Glutamate (R02433, EC 2.6.1.1). Catalysed by aspartate aminotransferase: NFI81_20015.
- Pyruvate <=> D-Alanine. D-Alanine + 2-Oxoglutarate <=> Pyruvate + D-Glutamate (R01148, EC 2.6.1.21). Catalysed by D-alanine transaminase: NFI81_20605.
- D-Alanine <=> D-Alanyl-D-alanine. ATP + 2 D-Alanine <=> ADP + Orthophosphate + D-Alanyl-D-alanine (R01150, EC 6.3.2.4). Catalysed by D-alanine-D-alanine ligase: NFI81_13695.
- Pyruvate <=> D-Alanine. D-Amino acid + Pyruvate <=> 2-Oxo acid + D-Alanine (R01344, EC 2.6.1.21). Catalysed by D-alanine transaminase: NFI81_20605.
- Pyruvate <=> Mercaptopyruvate. Mercaptopyruvate + Thioredoxin <=> Hydrogen sulfide + Pyruvate + Thioredoxin disulfide (R03105, EC 2.8.1.2). Catalysed by thiosulfate/3-mercaptopyruvate sulfurtransferase: NFI81_07465.
- 3-Sulfinylpyruvate <=> 3-Sulfino-L-alanine. 3-Sulfino-L-alanine + 2-Oxoglutarate <=> 3-Sulfinylpyruvate + L-Glutamate (R02619, EC 2.6.1.1). Catalysed by aspartate aminotransferase: NFI81_20015.
- L-Cysteine + [Enzyme]-cysteine <=> [Enzyme]-S-sulfanylcysteine. [Enzyme]-cysteine + L-Cysteine <=> [Enzyme]-S-sulfanylcysteine + L-Alanine (R07460, EC 2.8.1.7). Catalysed by cysteine desulfurase: NFI81_02180, NFI81_12540, NFI81_16220.
- Mercaptopyruvate <=> L-Cysteine. L-Cysteine + 2-Oxoglutarate <=> Mercaptopyruvate + Glutamate (R00896, EC 2.6.1.1). Catalysed by aspartate aminotransferase: NFI81_20015.
- Phosphoenolpyruvate <=> Pyruvate. Nucleoside triphosphate + Pyruvate <=> NDP + Phosphoenolpyruvate (R02320, EC 2.7.1.40). Catalysed by pyruvate kinase: pyk.
- Oxaloacetate <=> L-Aspartate. L-Aspartate + H2O + Oxygen <=> Oxaloacetate + Ammonia + Hydrogen peroxide (R00357, EC 1.4.3.16). Catalysed by L-aspartate oxidase: nadB.
- L-Threonine O-3-phosphate <=> D-1-Aminopropan-2-ol O-phosphate. L-Threonine O-3-phosphate <=> D-1-Aminopropan-2-ol O-phosphate + CO2 (R06530, EC 4.1.1.81). Catalysed by threonine-phosphate decarboxylase: NFI81_08270.
- Glyoxylate <=> Glycolate. Glycolate + NAD+ <=> Glyoxylate + NADH + H+ (R00717, EC 1.1.1.29). Catalysed by glycerate dehydrogenase: NFI81_17130.
- 2-Oxoglutarate <=> Succinyl-CoA. 2-Oxoglutarate + CoA + NAD+ <=> Succinyl-CoA + CO2 + NADH + H+ (R08549, EC 1.2.1.105). Catalysed by 2-oxoglutarate dehydrogenase E1 component: NFI81_25980; dihydrolipoyl dehydrogenase: lpdA; 2-oxoglutarate dehydrogenase E2 component (dihydrolipoamide succinyltransferase): NFI81_07025, odhB.
- 2-Hydroxy-6-oxoocta-2,4,7-trienoate <=> 3-Vinylcatechol. 3-Vinylcatechol + Oxygen <=> 2-Hydroxy-6-oxoocta-2,4,7-trienoate (R05404, EC 1.13.11.2). Catalysed by catechol 2,3-dioxygenase: NFI81_01935.
- 2-Methylpropanoyl-CoA <=> 2-Methylprop-2-enoyl-CoA. 2-Methylpropanoyl-CoA + Acceptor <=> 2-Methylprop-2-enoyl-CoA + Reduced acceptor (R02661, EC 1.3.8.1). Catalysed by butyryl-CoA dehydrogenase: NFI81_23535.
- (S)-Methylmalonate semialdehyde <=> Propanoyl-CoA. (S)-Methylmalonate semialdehyde + CoA + NAD+ <=> Propanoyl-CoA + CO2 + NADH + H+ (R00935, EC 1.2.1.27). Catalysed by malonate-semialdehyde dehydrogenase (acetylating) / methylmalonate-semialdehyde dehydrogenase: NFI81_10810.
- D-Phenylalanine <=> Phenylpyruvate. D-Phenylalanine + H2O + Quinone <=> Phenylpyruvate + Ammonia + Hydroquinone (R01374, EC 1.4.5.1). Catalysed by D-amino-acid dehydrogenase: NFI81_16910.
- D-Phenylalanine <=> Phenylpyruvate. D-Phenylalanine + 2-Oxoglutarate <=> Phenylpyruvate + D-Glutamate (R01582, EC 2.6.1.21). Catalysed by D-alanine transaminase: NFI81_20605.
- 2-Phenylacetamide <=> Phenylacetic acid. 2-Phenylacetamide + H2O <=> Phenylacetic acid + Ammonia (R02540, EC 3.5.1.4). Catalysed by amidase: NFI81_25685.
- L-Phenylalanine <=> 2-Phenylacetamide. L-Phenylalanine + Oxygen <=> 2-Phenylacetamide + CO2 (R00698, EC 1.11.1.21). Catalysed by catalase-peroxidase: katG (NFI81_06865).
- Mandelonitrile <=> Prunasin. Prunasin + H2O <=> Mandelonitrile + D-Glucose (R02558, EC 3.2.1.21). Catalysed by beta-glucosidase: NFI81_13995.
- Prunasin <=> Amygdalin. Prunasin + D-Glucose <=> Amygdalin + H2O (R02985, EC 3.2.1.21). Catalysed by beta-glucosidase: NFI81_13995.
- Quercetin <=> Isoquercitrin. Isoquercitrin + H2O <=> Quercetin + beta-D-Glucose (R13065, EC 3.2.1.21). Catalysed by beta-glucosidase: NFI81_13995.
- 4-Coumaryl alcohol <=> p-Hydroxyphenyl lignin (R04007, EC 1.11.1.21). Catalysed by catalase-peroxidase: katG.
- Coniferyl alcohol <=> Guaiacyl lignin (R02596, EC 1.11.1.21). Catalysed by catalase-peroxidase: katG.
- Sinapyl alcohol <=> Syringyl lignin (R03919, EC 1.11.1.21). Catalysed by catalase-peroxidase: katG.
- Itaconate <=> Itaconyl-CoA. ATP + Itaconate + CoA <=> ADP + Orthophosphate + Itaconyl-CoA (R02404, EC 6.2.1.5). Catalysed by succinyl-CoA synthetase alpha subunit: sucD; succinyl-CoA synthetase beta subunit: sucC.
- 2-Deoxy-5-keto-D-gluconic acid 6-phosphate <=> 2-Deoxy-5-keto-D-gluconic acid. 2-Deoxy-5-keto-D-gluconic acid + ATP <=> 2-Deoxy-5-keto-D-gluconic acid 6-phosphate + ADP (R05661, EC 2.7.1.92). Catalysed by 5-dehydro-2-deoxygluconokinase: iolC (NFI81_10805).
- D-Ribulose 5-phosphate <=> D-Ribulose. ATP + D-Ribulose <=> ADP + D-Ribulose 5-phosphate (R01526, EC 2.7.1.16). Catalysed by L-ribulokinase: NFI81_09335.
- GTP <=> Guanosine 3'-diphosphate 5'-triphosphate. ATP + GTP <=> AMP + Guanosine 3'-diphosphate 5'-triphosphate (R00429, EC 2.7.6.5). Catalysed by GTP diphosphokinase / guanosine-3',5'-bis(diphosphate) 3'-diphosphatase: NFI81_15455.
- Guanosine 3'-diphosphate 5'-triphosphate <=> Guanosine 3',5'-bis(diphosphate). Guanosine 3'-diphosphate 5'-triphosphate + H2O <=> Guanosine 3',5'-bis(diphosphate) + Orthophosphate (R03409, EC 3.6.1.11, 3.6.1.40). Catalysed by exopolyphosphatase / guanosine-5'-triphosphate,3'-diphosphate pyrophosphatase: NFI81_19020, NFI81_24470.
- Guanosine 3',5'-bis(diphosphate) <=> GDP. Guanosine 3',5'-bis(diphosphate) + H2O <=> GDP + Diphosphate (R00336, EC 3.1.7.2). Catalysed by GTP diphosphokinase / guanosine-3',5'-bis(diphosphate) 3'-diphosphatase: NFI81_15455.
- GDP <=> GTP. GTP + Pyruvate <=> GDP + Phosphoenolpyruvate (R00430, EC 2.7.1.40). Catalysed by pyruvate kinase: pyk.
- GTP <=> 3',5'-Cyclic GMP. GTP <=> 3',5'-Cyclic GMP + Diphosphate (R00434, EC 4.6.1.1). Catalysed by adenylate cyclase: NFI81_03010.
- Guanine <=> GMP. GMP + Diphosphate <=> Guanine + 5-Phospho-alpha-D-ribose 1-diphosphate (R01229, EC 2.4.2.8). Catalysed by hypoxanthine phosphoribosyltransferase: hpt (NFI81_19945).
- Xanthine <=> Xanthosine 5'-phosphate. Xanthosine 5'-phosphate + Diphosphate <=> Xanthine + 5-Phospho-alpha-D-ribose 1-diphosphate (R02142, EC 2.4.2.8). Catalysed by hypoxanthine phosphoribosyltransferase: hpt.
- Xanthosine 5'-phosphate <=> Xanthosine. Xanthosine 5'-phosphate + H2O <=> Xanthosine + Orthophosphate (R02719, EC 3.1.3.5). Catalysed by 5'-nucleotidase: NFI81_06055; 5'/3'-nucleotidase: surE.
- dGTP <=> dGMP. dGTP + H2O <=> dGMP + Diphosphate (R01855, EC 3.6.1.-). Catalysed by XTP/dITP diphosphohydrolase: NFI81_16420.
- dGTP <=> Deoxyguanosine. dGTP + H2O <=> Deoxyguanosine + Triphosphate (R01856, EC 3.1.5.1). Catalysed by dGTPase: NFI81_22070.
- Deoxyguanosine <=> dGMP. dGMP + H2O <=> Deoxyguanosine + Orthophosphate (R01968, EC 3.1.3.5). Catalysed by 5'-nucleotidase: NFI81_06055; 5'/3'-nucleotidase: surE.
- Dihydrofolate <=> Folate. Dihydrofolate + NAD+ <=> Folate + NADH + H+ (R02235, EC 1.5.1.3). Catalysed by dihydrofolate reductase: NFI81_14295, NFI81_17010.
- Folate <=> Tetrahydrofolate. Tetrahydrofolate + 2 NAD+ <=> Folate + 2 NADH + 2 H+ (R00937, EC 1.5.1.3). Catalysed by dihydrofolate reductase: NFI81_14295, NFI81_17010.
- Tetrahydrofolate <=> 10-Formyltetrahydrofolate. 10-Formyltetrahydrofolate + H2O <=> Formate + Tetrahydrofolate (R00944, EC 3.5.1.10). Catalysed by formyltetrahydrofolate deformylase: purU (NFI81_20255).

The pathway described above: Metabolic pathways - Dyadobacter fanqingshengii
KEGG pathway dfq01100
